Limonene and pinene degradation in an organism or community that the file does not name
Subsystem of Bordetella_SEED_model (BioSystemsUM/merlinv4_paper), a genome-scale metabolic model of an organism or community that the file does not name. It holds 3 reactions and 2 genes.
The model file names no subsystems; reactions are grouped by the subsystem or pathway that their identifiers have in BiGG, VMH, KEGG or MetaCyc, so a group may be only a fragment of its pathway.

1. trans-2-Methyl-5-isopropylhexa-2,5-dienal dehydrogenase (rxn04271_c0), EC 1.2.1.-
   H2O + NAD + trans-2-Methyl-5-isopropylhexa-2,5-dienal ⇌ NADH + 2 H+ + trans-2-Methyl-5-isopropylhexa-2,5-dienoic acid  (cytosol_0)
   Genes: BP1484

2. cis-2-Methyl-5-isopropylhexa-2,5-dienal dehydrogenase (rxn04270_c0), EC 1.2.1.-
   H2O + NAD + cis-2-Methyl-5-isopropylhexa-2,5-dienal ⇌ NADH + 2 H+ + cis-2-Methyl-5-isopropylhexa-2,5-dienoic acid  (cytosol_0)
   Genes: BP1484

3. 3-Isopropylbut-3-enoyl-CoA thioesterase (rxn04278_c0), EC 3.1.2.-
   H2O + 3-Isopropylbut-3-enoyl-CoA ⇌ CoA + 2 H+ + 3-Isopropylbut-3-enoic acid  (cytosol_0)
   Genes: BP3750

Genes: BP1484, BP3750